Protein processing in endoplasmic reticulum - Ralstonia solanacearum UY031
KEGG pathway rsy04141
Organism: Ralstonia solanacearum UY031 (Prokaryotes > Bacteria > Betaproteobacteria > Ralstonia)
Derived from the reference map by orthology, which does not show that the pathway is active here.
Only part of this genome's gene assignments is listed here.
Class: Genetic Information Processing > Folding, sorting and degradation

## Genes
  htpG (RSUY_14110): molecular chaperone HtpG [K04079]
